# Metabolic pathways - Drosophila simulans (part 10 of 11)
KEGG pathway dsi01100
Organism: Drosophila simulans (Eukaryotes > Animals > Insects > Diptera)
The steps and any description are KEGG's general ones. This genome's genes are matched to them by orthology.

Further reactions
  Glutathione <=> (5-L-Glutamyl)-L-amino acid. Glutathione + L-Amino acid <=> Cys-Gly + (5-L-Glutamyl)-L-amino acid (R01262, EC 2.3.2.2). Catalysed by gamma-glutamyltranspeptidase / glutathione hydrolase / leukotriene-C4 hydrolase: Dsim_GD15947, Dsim_GD16490, Dsim_GD17313, Dsim_GD24475.
  (5-L-Glutamyl)-L-amino acid <=> 5-Oxoproline. (5-L-Glutamyl)-L-amino acid <=> 5-Oxoproline + L-Amino acid (R03749, EC 4.3.2.9). Catalysed by gamma-glutamylcyclotransferase: Dsim_GD12343, Dsim_GD12344.
  Glutathione <=> R-S-Glutathione. RX + Glutathione <=> Halide + R-S-Glutathione (R03522, EC 2.5.1.18). Catalysed by glutathione S-transferase: Dsim_GD10633 (Dsimw501_GD10633), Dsim_GD10672 (Dsimw501_GD10672), Dsim_GD10673 (Dsimw501_GD10673), Dsim_GD10955 (Dsimw501_GD10955), Dsim_GD11370 (Dsimw501_GD11370), Dsim_GD11371 (Dsimw501_GD11371), Dsim_GD11372 (Dsimw501_GD11372), Dsim_GD11373 (Dsimw501_GD11373), Dsim_GD11374 (Dsimw501_GD11374), Dsim_GD11375 (Dsimw501_GD11375), Dsim_GD11376 (Dsimw501_GD11376), Dsim_GD11377 (Dsimw501_GD11377), Dsim_GD11378 (Dsimw501_GD11378), Dsim_GD11388 (Dsimw501_GD11388), Dsim_GD17126 (Dsimw501_GD17126), Dsim_GD17191 (Dsimw501_GD17191), Dsim_GD17192 (Dsimw501_GD17192), Dsim_GD17492 (Dsimw501_GD17492), Dsim_GD17510 (Dsimw501_GD17510), Dsim_GD18815 (Dsimw501_GD18815), Dsim_GD18816 (Dsimw501_GD18816), Dsim_GD18818 (Dsimw501_GD18818), Dsim_GD18820 (Dsimw501_GD18820), Dsim_GD18821 (Dsimw501_GD18821), Dsim_GD18822 (Dsimw501_GD18822), Dsim_GD19500 (Dsimw501_GD19500), Dsim_GstD1 (Dsimw501_GD20577), Dsim_GD20579 (Dsimw501_GD20579), Dsim_GD24922 (Dsimw501_GD24922), Dsim_GD25394 (Dsimw501_GD25394), Dsim_GD28064 (Dsimw501_GD28064), Dsim_GD28233 (Dsimw501_GD28233), Dsim_GD28466 (Dsimw501_GD28466); prostaglandin-H2 D-isomerase / glutathione transferase: Dsim_GD25495 (Dsimw501_GD25495).
  R-S-Glutathione <=> R-S-Cysteinylglycine. R-S-Glutathione + H2O <=> R-S-Cysteinylglycine + L-Glutamate (R03916, EC 2.3.2.2). Catalysed by gamma-glutamyltranspeptidase / glutathione hydrolase / leukotriene-C4 hydrolase: Dsim_GD15947, Dsim_GD16490, Dsim_GD17313, Dsim_GD24475.
  R-S-Cysteinylglycine <=> S-Substituted L-cysteine. R-S-Cysteinylglycine + H2O <=> S-Substituted L-cysteine + Glycine (R04951, EC 3.4.11.1, 3.4.11.2). Catalysed by leucyl aminopeptidase: Dsim_GD18934; aminopeptidase N: Dsim_GD16024, Dsim_GD16983, Dsim_GD17853, Dsim_GD17862, Dsim_GD17873, Dsim_GD17884, Dsim_GD20892, Dsim_GD20893, Dsim_GD21419, Dsim_GD25060; cytosol aminopeptidase: Dsim_GD10979, Dsim_GD11201, Dsim_GD11203, Dsim_GD14112, Dsim_GD14113, Dsim_GD14243, Dsim_GD14244, Dsim_GD25742.
  Glutathione <=> 5-Oxoproline + Cys-Gly. Glutathione <=> Cys-Gly + 5-Oxoproline (R11861, EC 4.3.2.7). Catalysed by glutathione-specific gamma-glutamylcyclotransferase: Dsim_GD17085 (Dsimw501_GD17085), Dsim_GD21033 (Dsimw501_GD21033).
  Glutathione disulfide <=> Glutathione. Hydrogen peroxide + 2 Glutathione <=> Glutathione disulfide + 2 H2O (R00274, EC 1.11.1.9). Catalysed by glutathione peroxidase: Dsim_GD13757 (Dsimw501_GD13757), Dsim_GD25340 (Dsimw501_GD25340).
  Glutathione disulfide <=> Glutathione. Pyrimidodiazepine + Glutathione disulfide + H2O <=> 6-Pyruvoyltetrahydropterin + 2 Glutathione (R03984, EC 1.5.4.1). Catalysed by pyrimidodiazepine synthase: Dsim_GD12980 (Dsimw501_GD12980), Dsim_GD14099 (Dsimw501_GD14099), Dsim_GD14100 (Dsimw501_GD14100).
  Glutathione disulfide <=> Glutathione. 2 Glutathione + ROOH <=> Glutathione disulfide + H2O + ROH (R12578, EC 1.11.1.27). Catalysed by peroxiredoxin 6: Dsim_GD22792.
  Paragloboside <=> IV4Gala-nLc4-Cer. UDP-D-galactose + Paragloboside <=> UDP + IV4Gala-nLc4-Cer (R11375, EC 2.4.1.228). Catalysed by lactosylceramide 4-alpha-galactosyltransferase: Dsim_GD11999, Dsim_GD21237.
  Peptide <=> L-Proline. Peptide + H2O <=> L-Proline + Peptide (R00135, EC 3.4.11.5). Catalysed by cytosol aminopeptidase: Dsim_GD10979, Dsim_GD11201, Dsim_GD11203, Dsim_GD14112, Dsim_GD14113, Dsim_GD14243, Dsim_GD14244, Dsim_GD25742.
  Pyridoxal <=> Pyridoxal phosphate. Pyridoxal phosphate + H2O <=> Pyridoxal + Orthophosphate (R00173, EC 3.1.3.74). Catalysed by pyridoxal phosphate phosphatase PHOSPHO2: Dsim_GD17453, Dsim_GD24455.
  L-Asparagine <=> L-Aspartate. L-Asparagine + H2O <=> L-Aspartate + Ammonia (R00485, EC 3.5.1.1). Catalysed by L-asparaginase / beta-aspartyl-peptidase: Dsim_GD24689 (Dsimw501_GD24689).
  L-Asparagine <=> L-Aspartate. ATP + L-Aspartate + L-Glutamine + H2O <=> AMP + Diphosphate + L-Asparagine + L-Glutamate (R00578, EC 6.3.5.4). Catalysed by asparagine synthase (glutamine-hydrolysing): Dsim_GD14936 (Dsimw501_GD14936).
  IDP <=> IMP. IDP + H2O <=> IMP + Orthophosphate (R00961, EC 3.6.1.6). Catalysed by ectonucleoside triphosphate diphosphohydrolase 5/6: Dsim_GD22791; soluble calcium-activated nucleotidase 1: Dsim_GD18755.
  ITP <=> IMP. ITP + H2O <=> IMP + Diphosphate (R00720, EC 3.6.1.66). Catalysed by XTP/dITP diphosphohydrolase: Dsim_GD22671.
  ITP <=> IDP. ATP + IDP <=> ADP + ITP (R00722, EC 2.7.4.6). Catalysed by nucleoside-diphosphate kinase: Dsim_GD16337, Dsim_GD16785, Dsim_GD17175, Dsim_GD18638.
  Ethanol <=> Acetaldehyde. Ethanol + NADP+ <=> Acetaldehyde + NADPH + H+ (R00746, EC 1.1.1.2). Catalysed by alcohol dehydrogenase (NADP+): Dsim_GD19441.
  Ethanol <=> Acetaldehyde. Ethanol + NAD+ <=> Acetaldehyde + NADH + H+ (R00754, EC 1.1.1.1). Catalysed by alcohol dehydrogenase: Dsim_Adh; S-(hydroxymethyl)glutathione dehydrogenase / alcohol dehydrogenase: Dsim_GD20694.
  D-Sorbitol <=> D-Fructose. D-Sorbitol + NAD+ <=> D-Fructose + NADH + H+ (R00875, EC 1.1.1.14). Catalysed by L-iditol 2-dehydrogenase: Dsim_GD18723, Dsim_GD19902.
  P1,P4-Bis(5'-uridyl) tetraphosphate <=> UTP. P1,P4-Bis(5'-uridyl) tetraphosphate + H2O <=> UTP + UMP (R00969, EC 3.6.1.17). Catalysed by bis(5'-nucleosidyl)-tetraphosphatase: Dsim_GD11976.
  Dolichyl phosphate D-mannose <=> GDP-mannose + Dolichyl phosphate. GDP-mannose + Dolichyl phosphate <=> GDP + Dolichyl phosphate D-mannose (R01009, EC 2.4.1.83). Catalysed by dolichol-phosphate mannosyltransferase: Dsim_GD21748 (Dsimw501_GD21748); dolichol phosphate-mannose biosynthesis regulatory protein: Dsim_GD27854; dolichol-phosphate mannosyltransferase subunit 3: Dsim_GD26787 (Dsimw501_GD26787).
  D-Ribose <=> D-Ribose 5-phosphate. ATP + D-Ribose <=> ADP + D-Ribose 5-phosphate (R01051, EC 2.7.1.15). Catalysed by ribokinase: Dsim_GD16516 (Dsimw501_GD16516), Dsim_GD28477 (Dsimw501_GD28477).
  ADP-ribose <=> D-Ribose 5-phosphate. ADP-ribose + H2O <=> AMP + D-Ribose 5-phosphate (R01054, EC 3.6.1.13). Catalysed by ADP-ribose diphosphatase: Dsim_GD12456 (Dsimw501_GD12456).
  Histamine <=> L-Histidine. L-Histidine <=> Histamine + CO2 (R01167, EC 4.1.1.22). Catalysed by histidine decarboxylase: Dsim_GD10721 (Dsimw501_GD10721).
  P1,P4-Bis(5'-guanosyl) tetraphosphate <=> GTP. P1,P4-Bis(5'-guanosyl) tetraphosphate + H2O <=> GTP + GMP (R01232, EC 3.6.1.17). Catalysed by bis(5'-nucleosidyl)-tetraphosphatase: Dsim_GD11976.
  2-Oxosuccinamate <=> Oxaloacetate. 2-Oxosuccinamate + H2O <=> Oxaloacetate + Ammonia (R00348, EC 3.5.1.3). Catalysed by omega-amidase: Dsim_GD18612.
  Acyl-[acyl-carrier protein] <=> trans-2,3-Dehydroacyl-[acyl-carrier protein]. Acyl-[acyl-carrier protein] + NADP+ <=> trans-2,3-Dehydroacyl-[acyl-carrier protein] + NADPH + H+ (R01404, EC 1.3.1.-). Catalysed by fatty acid synthase, animal type: Dsim_GD17693, Dsim_GD23206, Dsim_GD23207; mitochondrial enoyl-[acyl-carrier protein] reductase / trans-2-enoyl-CoA reductase: Dsim_GD25735.
  D-Xylose <=> D-Xylonolactone. D-Xylose + NADP+ <=> D-Xylonolactone + NADPH + H+ (R01430, EC 1.1.1.179). Catalysed by dihydrodiol dehydrogenase / D-xylose 1-dehydrogenase (NADP): Dsim_GD11964 (Dsimw501_GD11964), Dsim_GD22839 (Dsimw501_GD22839), Dsim_GD22840 (Dsimw501_GD22840).
  D-Xylose <=> Xylitol. Xylitol + NADP+ <=> D-Xylose + NADPH + H+ (R01431, EC 1.1.1.21). Catalysed by aldehyde reductase: Dsim_GD10303, Dsim_GD12714, Dsim_GD12788, Dsim_GD12789, Dsim_GD13308, Dsim_GD13309.
  Deoxycytidine <=> dCMP. dCMP + H2O <=> Deoxycytidine + Orthophosphate (R01664, EC 3.1.3.5, 3.1.3.89). Catalysed by 5'-nucleotidase: Dsim_GD10747, Dsim_GD15638; 5'-deoxynucleotidase: Dsim_GD23421; 5'-nucleotidase: Dsim_GD11273, Dsim_GD11274, Dsim_GD11275.
  Deoxycytidine <=> dCMP. ATP + Deoxycytidine <=> ADP + dCMP (R01666, EC 2.7.1.145). Catalysed by deoxynucleoside kinase: Dsim_GD19261.
  Pyridoxal <=> Pyridoxamine. Pyridoxamine + H2O + Oxygen <=> Pyridoxal + Ammonia + Hydrogen peroxide (R01710, EC 1.4.3.5). Catalysed by pyridoxamine 5'-phosphate oxidase: Dsim_GD19951, Dsim_GD19952.
  Pyridoxal <=> Pyridoxine. Pyridoxine + Oxygen <=> Pyridoxal + Hydrogen peroxide (R01711, EC 1.4.3.5). Catalysed by pyridoxamine 5'-phosphate oxidase: Dsim_GD19951, Dsim_GD19952.
  (R)-S-Lactoylglutathione <=> (R)-Lactate. (R)-S-Lactoylglutathione + H2O <=> Glutathione + (R)-Lactate (R01736, EC 3.1.2.6). Catalysed by hydroxyacylglutathione hydrolase: Dsim_GD14908 (Dsimw501_GD14908).
  D-Sorbitol <=> alpha-D-Glucose. D-Sorbitol + NADP+ <=> alpha-D-Glucose + NADPH + H+ (R01787, EC 1.1.1.21). Catalysed by aldehyde reductase: Dsim_GD10303, Dsim_GD12714, Dsim_GD12788, Dsim_GD12789, Dsim_GD13308, Dsim_GD13309.
  D-Glucosamine <=> D-Glucosamine 6-phosphate. ATP + D-Glucosamine <=> ADP + D-Glucosamine 6-phosphate (R01961, EC 2.7.1.1). Catalysed by hexokinase: Dsim_Hex-t1, Dsim_Hex-t2, Dsim_GD24777, Dsim_GD25630.
  Imidazole-4-acetaldehyde <=> Imidazole-4-acetate. Imidazole-4-acetaldehyde + NAD+ + H2O <=> Imidazole-4-acetate + NADH + H+ (R04065, EC 1.2.1.3). Catalysed by aldehyde dehydrogenase (NAD+): Dsim_GD18107, Dsim_GD23600; aldehyde dehydrogenase family 7 member A1: Dsim_GD12292.
  Methylimidazole acetaldehyde <=> Methylimidazoleacetic acid. Methylimidazole acetaldehyde + NAD+ + H2O <=> Methylimidazoleacetic acid + NADH + H+ (R04996, EC 1.2.1.5). Catalysed by aldehyde dehydrogenase (NAD(P)+): Dsim_GD10252.
  5alpha-Pregnane-3,20-dione <=> Progesterone. 5alpha-Pregnane-3,20-dione + NADP+ <=> Progesterone + NADPH + H+ (R02208, EC 1.3.1.22). Catalysed by 3-oxo-5-alpha-steroid 4-dehydrogenase 3 / polyprenol reductase: Dsim_GD23520.
  Arachidonate <=> Phosphatidylcholine. Phosphatidylcholine + H2O <=> 1-Acyl-sn-glycero-3-phosphocholine + Arachidonate (R01317, EC 3.1.1.4). Catalysed by secretory phospholipase A2: Dsim_kappaB-Ras, Dsim_GD10480, Dsim_GD14577, Dsim_GD17895, Dsim_GD24599, Dsim_GD24767; calcium-independent phospholipase A2: Dsim_GD12885.
  Prostaglandin D2 <=> Prostaglandin H2. Prostaglandin H2 <=> Prostaglandin D2 (R02266, EC 5.3.99.2). Catalysed by prostaglandin-H2 D-isomerase / glutathione transferase: Dsim_GD25495.
  Nicotinamide-beta-riboside <=> Nicotinamide. Nicotinamide-beta-riboside + Orthophosphate <=> Nicotinamide + alpha-D-Ribose 1-phosphate (R02294, EC 2.4.2.1). Catalysed by purine-nucleoside phosphorylase: Dsim_GD13387, Dsim_GD25021.
  Nicotinamide-beta-riboside <=> Nicotinamide D-ribonucleotide. Nicotinamide D-ribonucleotide + H2O <=> Nicotinamide-beta-riboside + Orthophosphate (R02323, EC 3.1.3.5). Catalysed by 5'-nucleotidase: Dsim_GD10747, Dsim_GD15638; 5'-nucleotidase: Dsim_GD11273, Dsim_GD11274, Dsim_GD11275.
  Nicotinamide D-ribonucleotide <=> NAD+. ATP + Nicotinamide D-ribonucleotide <=> Diphosphate + NAD+ (R00137, EC 2.7.7.1, 2.7.7.18). Catalysed by nicotinamide mononucleotide adenylyltransferase: Dsim_GD21151.
  Bilirubin <=> Bilirubin beta-diglucuronide. 2 UDP-glucuronate + Bilirubin <=> 2 UDP + Bilirubin beta-diglucuronide (R02389, EC 2.4.1.17). Catalysed by glucuronosyltransferase: Dsim_GD12034, Dsim_GD12307, Dsim_GD16447, Dsim_GD18734, Dsim_GD18859, Dsim_GD19978, Dsim_GD20543, Dsim_GD20680, Dsim_GD20681, Dsim_GD20683, Dsim_GD20684, Dsim_GD20686, Dsim_GD21706, Dsim_GD23245, Dsim_GD23396, Dsim_GD23454, Dsim_GD24083, Dsim_GD24084, Dsim_GD24158, Dsim_GD24159, Dsim_GD24160, Dsim_GD25117, Dsim_GD25217, Dsim_GD25218, Dsim_GD25513, Dsim_GD27744, Dsim_GD29191.
  Bilirubin <=> Biliverdin. Bilirubin + NAD+ <=> Biliverdin + NADH + H+ (R02391, EC 1.3.1.24). Catalysed by biliverdin reductase / flavin reductase: Dsim_GD20759 (Dsimw501_GD20759).
  Bilirubin <=> Biliverdin. Bilirubin + NADP+ <=> Biliverdin + NADPH + H+ (R02393, EC 1.3.1.24). Catalysed by biliverdin reductase / flavin reductase: Dsim_GD20759.
  Cysteamine <=> Hypotaurine. Cysteamine + Oxygen <=> Hypotaurine (R02467, EC 1.13.11.19). Catalysed by cysteamine dioxygenase: Dsim_GD13021 (Dsimw501_GD13021).
  Deoxycytidine <=> Deoxyuridine. Deoxycytidine + H2O <=> Deoxyuridine + Ammonia (R02485, EC 3.5.4.5). Catalysed by cytidine deaminase: Dsim_GD23515, Dsim_GD23516, Dsim_GD23517.
  Deoxyuridine <=> dUMP. ATP + Deoxyuridine <=> ADP + dUMP (R02099, EC 2.7.1.145). Catalysed by deoxynucleoside kinase: Dsim_GD19261.
  Deoxyuridine <=> dUMP. dUMP + H2O <=> Deoxyuridine + Orthophosphate (R02102, EC 3.1.3.5, 3.1.3.89). Catalysed by 5'-nucleotidase: Dsim_GD10747, Dsim_GD15638; 5'-deoxynucleotidase: Dsim_GD23421; 5'-nucleotidase: Dsim_GD11273, Dsim_GD11274, Dsim_GD11275.
  Deoxyuridine <=> Uracil. Deoxyuridine + Orthophosphate <=> Uracil + 2-Deoxy-D-ribose 1-phosphate (R02484, EC 2.4.2.3, 2.4.2.1). Catalysed by uridine phosphorylase: Dsim_GD12000, Dsim_GD18110, Dsim_GD25095; purine-nucleoside phosphorylase: Dsim_GD13387, Dsim_GD25021.
  Cinnamoyl-CoA <=> trans-Cinnamate. ATP + trans-Cinnamate + CoA <=> AMP + Diphosphate + Cinnamoyl-CoA (R02255, EC 6.2.1.12). Catalysed by 4-coumarate--CoA ligase: Dsim_GD15826, Dsim_GD21070, Dsim_GD25844, Dsim_GD25845.
  (R)-Lactaldehyde <=> Methylglyoxal. (R)-Lactaldehyde + NAD+ <=> Methylglyoxal + NADH + H+ (R02527, EC 1.1.1.79). Catalysed by glyoxylate/hydroxypyruvate reductase: Dsim_GD19816, Dsim_GD24283, Dsim_GD24284, Dsim_GD24286.
  (R)-S-Lactoylglutathione <=> Methylglyoxal. (R)-S-Lactoylglutathione <=> Glutathione + Methylglyoxal (R02530, EC 4.4.1.5). Catalysed by lactoylglutathione lyase: Dsim_GD10263 (Dsimw501_GD10263).
  Prostaglandin E2 <=> Prostaglandin H2. Prostaglandin H2 <=> Prostaglandin E2 (R02265, EC 5.3.99.3). Catalysed by microsomal prostaglandin-E synthase 2: Dsim_Su(P) (Dsimw501_GD12454); cytosolic prostaglandin-E synthase: Dsim_GD18637 (Dsimw501_GD18637).
  N-Trimethyl-2-aminoethylphosphonate <=> CMP-N-trimethyl-2-aminoethylphosphonate. CTP + N-Trimethyl-2-aminoethylphosphonate <=> Diphosphate + CMP-N-trimethyl-2-aminoethylphosphonate (R02590, EC 2.7.7.15). Catalysed by choline-phosphate cytidylyltransferase: Dsim_GD13623, Dsim_GD13624.
  beta-D-Fructose 6-phosphate <=> alpha-D-Glucose 6-phosphate. alpha-D-Glucose 6-phosphate <=> beta-D-Fructose 6-phosphate (R02740, EC 5.3.1.9). Catalysed by glucose-6-phosphate isomerase: Dsim_GD28862.
  2-Deoxy-D-ribose 1-phosphate <=> 2-Deoxy-D-ribose 5-phosphate (R02749, EC 5.4.2.7). Catalysed by phosphoglucomutase / phosphopentomutase: Dsim_GD25655.
  2-Deoxy-D-ribose 5-phosphate <=> D-Glyceraldehyde 3-phosphate. 2-Deoxy-D-ribose 5-phosphate <=> D-Glyceraldehyde 3-phosphate + Acetaldehyde (R01066, EC 4.1.2.4). Catalysed by deoxyribose-phosphate aldolase: Dsim_GD10886 (Dsimw501_GD10886).
  2-Deoxy-D-ribose 5-phosphate <=> Deoxyribose. 2-Deoxy-D-ribose 5-phosphate + ADP <=> Deoxyribose + ATP (R02750, EC 2.7.1.15). Catalysed by ribokinase: Dsim_GD16516, Dsim_GD28477.
  P1,P4-Bis(5'-xanthosyl) tetraphosphate <=> XTP. P1,P4-Bis(5'-xanthosyl) tetraphosphate + H2O <=> XTP + Xanthosine 5'-phosphate (R02805, EC 3.6.1.17). Catalysed by bis(5'-nucleosidyl)-tetraphosphatase: Dsim_GD11976.
  XTP <=> Xanthosine 5'-phosphate. XTP + H2O <=> Xanthosine 5'-phosphate + Diphosphate (R02720, EC 3.6.1.66). Catalysed by XTP/dITP diphosphohydrolase: Dsim_GD22671.
  Pantetheine <=> Pantetheine 4'-phosphate. ATP + Pantetheine <=> ADP + Pantetheine 4'-phosphate (R02971, EC 2.7.1.33). Catalysed by type II pantothenate kinase: Dsim_GD14883, Dsim_GD23321.
  Leukotriene B4 <=> Leukotriene A4. Leukotriene A4 + H2O <=> Leukotriene B4 (R03057, EC 3.3.2.6). Catalysed by leukotriene-A4 hydrolase: Dsim_GD21803 (Dsimw501_GD21803).
  3-Mercaptolactate <=> Mercaptopyruvate. 3-Mercaptolactate + NAD+ <=> Mercaptopyruvate + NADH + H+ (R03104, EC 1.1.1.27). Catalysed by L-lactate dehydrogenase: Dsim_GD10977, Dsim_GD13128.
  4-Trimethylammoniobutanal <=> 4-Trimethylammoniobutanoate. 4-Trimethylammoniobutanal + NAD+ + H2O <=> 4-Trimethylammoniobutanoate + NADH + H+ (R03283, EC 1.2.1.3). Catalysed by aldehyde dehydrogenase (NAD+): Dsim_GD18107, Dsim_GD23600; aldehyde dehydrogenase family 7 member A1: Dsim_GD12292.
  4-Trimethylammoniobutanoate <=> Carnitine. 4-Trimethylammoniobutanoate + 2-Oxoglutarate + Oxygen <=> Carnitine + Succinate + CO2 (R02397, EC 1.14.11.1). Catalysed by gamma-butyrobetaine dioxygenase: Dsim_GD16541 (Dsimw501_GD16541), Dsim_GD17176 (Dsimw501_GD17176), Dsim_GD25765 (Dsimw501_GD25765).
  Pseudouridine <=> Pseudouridine 5'-phosphate. ATP + Pseudouridine <=> ADP + Pseudouridine 5'-phosphate (R03315, EC 2.7.1.83). Catalysed by pseudouridylate synthase / pseudouridine kinase: Dsim_GD23033.
  Protein lysine <=> Procollagen 5-hydroxy-L-lysine. Protein lysine + 2-Oxoglutarate + Oxygen <=> Procollagen 5-hydroxy-L-lysine + Succinate + CO2 (R03376, EC 1.14.11.4). Catalysed by procollagen-lysine,2-oxoglutarate 5-dioxygenase, invertebrate: Dsim_GD12814 (Dsimw501_GD12814).
  Procollagen 5-hydroxy-L-lysine <=> 5-(D-Galactosyloxy)-L-lysine-procollagen. UDP-alpha-D-galactose + Procollagen 5-hydroxy-L-lysine <=> UDP + 5-(D-Galactosyloxy)-L-lysine-procollagen (R03380, EC 2.4.1.50). Catalysed by collagen beta-1,O-galactosyltransferase: Dsim_GD27319 (Dsimw501_GD27319).
  L-Hydroxylysine <=> 5-Phosphooxy-L-lysine. GTP + L-Hydroxylysine <=> GDP + 5-Phosphooxy-L-lysine (R03378, EC 2.7.1.81). Catalysed by hydroxylysine kinase: Dsim_GD24148 (Dsimw501_GD24148).
  1-(1-Alkenyl)-sn-glycero-3-phosphoethanolamine <=> sn-Glycero-3-phosphoethanolamine. 1-(1-Alkenyl)-sn-glycero-3-phosphoethanolamine + H2O <=> Aldehyde + sn-Glycero-3-phosphoethanolamine (R03415, EC 3.3.2.2). Catalysed by alkenylglycerophosphocholine hydrolase: Dsim_GD17691 (Dsimw501_GD17691).
  N6,N6,N6-Trimethyl-L-lysine <=> (3S)-3-Hydroxy-N6,N6,N6-trimethyl-L-lysine. N6,N6,N6-Trimethyl-L-lysine + 2-Oxoglutarate + Oxygen <=> (3S)-3-Hydroxy-N6,N6,N6-trimethyl-L-lysine + Succinate + CO2 (R03451, EC 1.14.11.8). Catalysed by trimethyllysine dioxygenase: Dsim_GD20068 (Dsimw501_GD20068).
  Phylloquinone <=> Vitamin K1 epoxide. Phylloquinone + Oxidized dithiothreitol + H2O <=> Vitamin K1 epoxide + Dithiothreitol (R03511, EC 1.17.4.4). Catalysed by vitamin-K-epoxide reductase (warfarin-sensitive): Dsim_GD11216 (Dsimw501_GD11216).
  Vitamin K1 epoxide <=> Phylloquinol. Gla protein + Vitamin K1 epoxide + H2O <=> Gla protein precursor + Phylloquinol + CO2 + Oxygen (R05144, EC 4.1.1.90). Catalysed by vitamin K-dependent gamma-carboxylase: Dsim_GD13462 (Dsimw501_GD13462).
  2-Hydroxyglutarate <=> 2-Oxoglutarate. 2-Hydroxyglutarate + FAD <=> 2-Oxoglutarate + FADH2 (R03534, EC 1.1.99.2). Catalysed by 2-hydroxyglutarate dehydrogenase: Dsim_GD21794 (Dsimw501_GD21794).
  Carbamate <=> Carbamoyl phosphate. ATP + Carbamate <=> ADP + Carbamoyl phosphate (R01395, EC 6.3.5.5). Catalysed by carbamoyl-phosphate synthase / aspartate carbamoyltransferase / dihydroorotase: Dsim_r.
  Hydrogen selenide <=> Selenophosphoric acid. ATP + Hydrogen selenide + H2O <=> AMP + Selenophosphoric acid + Orthophosphate (R03595, EC 2.7.9.3). Catalysed by selenide, water dikinase: Dsim_GD23681 (Dsimw501_GD23681), Dsim_GD25689 (Dsimw501_GD25689).
  Selenophosphoric acid <=> L-Selenocysteinyl-tRNA(Sec). O-Phosphoseryl-tRNA(Sec) + Selenophosphoric acid + H2O <=> L-Selenocysteinyl-tRNA(Sec) + 2 Orthophosphate (R08224, EC 2.9.1.2). Catalysed by O-phospho-L-seryl-tRNASec:L-selenocysteinyl-tRNA synthase: Dsim_GD29559 (Dsimw501_GD29559).
  Linoleate <=> Phosphatidylcholine. Phosphatidylcholine + H2O <=> 1-Acyl-sn-glycero-3-phosphocholine + Linoleate (R07064, EC 3.1.1.4). Catalysed by secretory phospholipase A2: Dsim_kappaB-Ras, Dsim_GD10480, Dsim_GD14577, Dsim_GD17895, Dsim_GD24599, Dsim_GD24767; calcium-independent phospholipase A2: Dsim_GD12885.
  Glutaminyl-tRNA <=> L-Glutamine. ATP + L-Glutamine + tRNA(Gln) <=> AMP + Diphosphate + Glutaminyl-tRNA (R03652, EC 6.1.1.18). Catalysed by glutaminyl-tRNA synthetase: Dsim_GD18218 (Dsimw501_GD18218).
  L-Dopachrome <=> 5,6-Dihydroxyindole-2-carboxylate (R03673, EC 5.3.3.12). Catalysed by dopachrome tautomerase: Dsim_GD20528 (Dsimw501_GD20528), Dsim_GD20529 (Dsimw501_GD20529).
  5,6-Dihydroxyindole <=> Indole-5,6-quinone. 2 5,6-Dihydroxyindole + Oxygen <=> 2 Indole-5,6-quinone + 2 H2O (R04884, EC 1.14.18.1). Catalysed by tyrosinase: Dsim_GD10111, Dsim_GD11733, Dsim_GD25430.
  Tryparedoxin <=> Tryparedoxin disulfide. 2'-Deoxyribonucleoside diphosphate + Tryparedoxin disulfide + H2O <=> Ribonucleoside diphosphate + Tryparedoxin (R08363, EC 1.17.4.1). Catalysed by ribonucleoside-diphosphate reductase subunit M1: Dsim_GD22272; ribonucleoside-diphosphate reductase subunit M2: Dsim_GD25870.
  Protein lysine <=> Protein N6-methyl-L-lysine. Protein lysine + S-Adenosyl-L-methionine <=> Protein N6-methyl-L-lysine + S-Adenosyl-L-homocysteine (R03875, EC 2.1.1.354, 2.1.1.355, 2.1.1.356, 2.1.1.357, 2.1.1.359, 2.1.1.360, 2.1.1.361, 2.1.1.367, 2.1.1.60). Catalysed by [histone H3]-lysine9 N-methyltransferase (ecotropic virus integration site 1 protein): Dsim_GD21809 (Dsimw501_GD21809); [histone H3]-lysine4 N-trimethyltransferase ASH1L: Dsim_GD12268 (Dsimw501_GD12268); [histone H3]-lysine4 N-trimethyltransferase MLL1: Dsim_GD20433 (Dsimw501_GD20433); [histone H3]-lysine4 N-trimethyltransferase MLL3: Dsim_GD16408 (Dsimw501_GD16408); [histone H3]-lysine9 N-trimethyltransferase EHMT: Dsim_GD16494 (Dsimw501_GD16494); [histone H3]-lysine4 N-trimethyltransferase SETD1: Dsim_GD11928 (Dsimw501_GD11928); [histone H3]-lysine36 N-trimethyltransferase: Dsim_GD17127 (Dsimw501_GD17127); [histone H3]-lysine36 N-dimethyltransferase NSD2: Dsim_GD18047 (Dsimw501_GD18047); [histone H3]-lysine4/36 N-trimethyltransferase SMYD: Dsim_GD29063 (Dsimw501_GD29063); [histone H3]-lysine79 N-trimethyltransferase: Dsim_GD19874 (Dsimw501_GD19874); [histone H4]-lysine20 N-methyltransferase SETD8: Dsim_GD18956 (Dsimw501_GD18956); [histone H3]-lysine27 N-trimethyltransferase EZH2: Dsim_GD12857 (Dsimw501_GD12857); [histone H3]-lysine36 N-dimethyltransferase SETMAR: Dsim_GD18718 (Dsimw501_GD18718); calmodulin-lysine N-methyltransferase: Dsim_GD21704 (Dsimw501_GD21704).
  Protein N6-methyl-L-lysine <=> Protein N6,N6-dimethyl-L-lysine. S-Adenosyl-L-methionine + Protein N6-methyl-L-lysine <=> S-Adenosyl-L-homocysteine + Protein N6,N6-dimethyl-L-lysine (R04866, EC 2.1.1.354, 2.1.1.355, 2.1.1.356, 2.1.1.357, 2.1.1.359, 2.1.1.360, 2.1.1.362, 2.1.1.60). Catalysed by [histone H3]-lysine4 N-trimethyltransferase ASH1L: Dsim_GD12268; [histone H3]-lysine4 N-trimethyltransferase MLL1: Dsim_GD20433; [histone H3]-lysine4 N-trimethyltransferase MLL3: Dsim_GD16408; [histone H3]-lysine9 N-trimethyltransferase EHMT: Dsim_GD16494; [histone H3]-lysine4 N-trimethyltransferase SETD1: Dsim_GD11928; [histone H3]-lysine36 N-trimethyltransferase: Dsim_GD17127; [histone H3]-lysine36 N-dimethyltransferase NSD2: Dsim_GD18047; [histone H3]-lysine4/36 N-trimethyltransferase SMYD: Dsim_GD29063; [histone H3]-lysine79 N-trimethyltransferase: Dsim_GD19874; [histone H4]-N-methyl-L-lysine20 N-methyltransferase: Dsim_GD16466 (Dsimw501_GD16466); [histone H3]-lysine27 N-trimethyltransferase EZH2: Dsim_GD12857; [histone H3]-lysine36 N-dimethyltransferase SETMAR: Dsim_GD18718; calmodulin-lysine N-methyltransferase: Dsim_GD21704.
  Protein N6,N6-dimethyl-L-lysine <=> Protein N6,N6,N6-trimethyl-L-lysine. S-Adenosyl-L-methionine + Protein N6,N6-dimethyl-L-lysine <=> S-Adenosyl-L-homocysteine + Protein N6,N6,N6-trimethyl-L-lysine (R04867, EC 2.1.1.354, 2.1.1.355, 2.1.1.356, 2.1.1.359, 2.1.1.360, 2.1.1.366, 2.1.1.60). Catalysed by [histone H3]-lysine4 N-trimethyltransferase ASH1L: Dsim_GD12268; [histone H3]-lysine4 N-trimethyltransferase MLL1: Dsim_GD20433; [histone H3]-lysine4 N-trimethyltransferase MLL3: Dsim_GD16408; [histone H3]-lysine9 N-trimethyltransferase EHMT: Dsim_GD16494; [histone H3]-N6,N6-dimethyl-lysine9 N-methyltransferase: Dsim_GD24920 (Dsimw501_GD24920); [histone H3]-lysine4 N-trimethyltransferase SETD1: Dsim_GD11928; [histone H3]-lysine36 N-trimethyltransferase: Dsim_GD17127; [histone H3]-lysine36 N-dimethyltransferase NSD2: Dsim_GD18047; [histone H3]-lysine4/36 N-trimethyltransferase SMYD: Dsim_GD29063; [histone H3]-lysine79 N-trimethyltransferase: Dsim_GD19874; [histone H3]-lysine27 N-trimethyltransferase EZH2: Dsim_GD12857; calmodulin-lysine N-methyltransferase: Dsim_GD21704.
  Glutaminyl-tRNA <=> L-Glutamyl-tRNA(Gln). Glutaminyl-tRNA + L-Glutamate + Orthophosphate + ADP <=> L-Glutamyl-tRNA(Gln) + L-Glutamine + ATP + H2O (R03905, EC 6.3.5.7). Catalysed by aspartyl-tRNA(Asn)/glutamyl-tRNA(Gln) amidotransferase subunit A: Dsim_GD20138 (Dsimw501_GD20138); aspartyl-tRNA(Asn)/glutamyl-tRNA(Gln) amidotransferase subunit B: Dsim_GD18322 (Dsimw501_GD18322); aspartyl-tRNA(Asn)/glutamyl-tRNA(Gln) amidotransferase subunit C: Dsim_GD22036 (Dsimw501_GD22036).
  3-Hydroxyisovaleryl-CoA <=> 3-Methylcrotonyl-CoA. 3-Hydroxyisovaleryl-CoA <=> 3-Methylcrotonyl-CoA + H2O (R04137, EC 4.2.1.17). Catalysed by enoyl-CoA hydratase: Dsim_GD25738; enoyl-CoA hydratase / long-chain 3-hydroxyacyl-CoA dehydrogenase: Dsim_GD22351.
  2-Acyl-1-alkyl-sn-glycero-3-phosphate <=> 1-Alkyl-2-acylglycerol. 2-Acyl-1-alkyl-sn-glycero-3-phosphate + H2O <=> 1-Alkyl-2-acylglycerol + Orthophosphate (R04162, EC 3.1.3.4). Catalysed by phospholipid phosphatase: Dsim_GD10076, Dsim_GD10653, Dsim_GD12067, Dsim_GD15029, Dsim_GD15030, Dsim_GD15031, Dsim_GD15032.
  Globoside <=> alpha-D-Galactosyl-(1->4)-beta-D-galactosyl-(1->4)-beta-D-glucosyl-(1<->1)-ceramide. alpha-D-Galactosyl-(1->4)-beta-D-galactosyl-(1->4)-beta-D-glucosyl-(1<->1)-ceramide + N-Acetyl-D-galactosamine <=> Globoside + H2O (R04184, EC 3.2.1.52). Catalysed by hexosaminidase: Dsim_GD13835, Dsim_GD16914.
  (2S,3S)-3-Hydroxy-2-methylbutanoyl-CoA <=> 2-Methylacetoacetyl-CoA. (2S,3S)-3-Hydroxy-2-methylbutanoyl-CoA + NAD+ <=> 2-Methylacetoacetyl-CoA + NADH + H+ (R04203, EC 1.1.1.178, 1.1.1.35). Catalysed by 3-hydroxyacyl-CoA dehydrogenase / 3-hydroxy-2-methylbutyryl-CoA dehydrogenase: Dsim_GD17383 (Dsimw501_GD17383).
  (2S,3S)-3-Hydroxy-2-methylbutanoyl-CoA <=> 2-Methylbut-2-enoyl-CoA. (2S,3S)-3-Hydroxy-2-methylbutanoyl-CoA <=> 2-Methylbut-2-enoyl-CoA + H2O (R04204, EC 4.2.1.17). Catalysed by enoyl-CoA hydratase: Dsim_GD25738; enoyl-CoA hydratase / long-chain 3-hydroxyacyl-CoA dehydrogenase: Dsim_GD22351.
  2-Methylbut-2-enoyl-CoA <=> (S)-2-Methylbutanoyl-CoA. (S)-2-Methylbutanoyl-CoA + Acceptor <=> 2-Methylbut-2-enoyl-CoA + Reduced acceptor (R03172, EC 1.3.8.1, 1.3.8.5, 1.3.8.7). Catalysed by butyryl-CoA dehydrogenase: Dsim_GD19319, Dsim_GD20592; acyl-CoA dehydrogenase: Dsim_GD14030; short-chain 2-methylacyl-CoA dehydrogenase: Dsim_GD12323.
  2-Aminoethylphosphonate <=> CMP-2-aminoethylphosphonate. CTP + 2-Aminoethylphosphonate <=> Diphosphate + CMP-2-aminoethylphosphonate (R04247, EC 2.7.7.14). Catalysed by ethanolamine-phosphate cytidylyltransferase: Dsim_GD23872.
  CMP-2-aminoethylphosphonate <=> Diacylglyceryl-2-aminoethylphosphonate. CMP-2-aminoethylphosphonate + 1,2-Diacyl-sn-glycerol <=> CMP + Diacylglyceryl-2-aminoethylphosphonate (R04920, EC 2.7.8.1). Catalysed by ethanolaminephosphotransferase: Dsim_GD22469, Dsim_GD24219.
